A KEGG organism pathway
Organism: Neorhizobium sp. NCHU2750 (Prokaryotes > Bacteria > Alphaproteobacteria > Neorhizobium)
Derived from the reference map by orthology, which does not show that the pathway is active here.

[Reaction sequence 1]
1) GDP-mannose => GDP-4-dehydro-6-deoxy-D-mannose. GDP-mannose <=> GDP-4-dehydro-6-deoxy-D-mannose + H2O (R00888, EC 4.2.1.47). Catalysed by GDPmannose 4,6-dehydratase: gmd (NCHU2750_11770).
2) GDP-4-dehydro-6-deoxy-D-mannose => GDP-L-fucose. GDP-L-fucose + NADP+ <=> GDP-4-dehydro-6-deoxy-D-mannose + NADPH + H+ (R05692, EC 1.1.1.271). Catalysed by GDP-L-fucose synthase: fcl (NCHU2750_11780).

[Reaction sequence 2 (genes listed for only part of it)]
1) D-Glucose 1-phosphate => dTDP-glucose. Reaction R02328. No gene is listed for this step.
2) dTDP-glucose => dTDP-4-oxo-6-deoxy-D-glucose. dTDP-glucose <=> dTDP-4-oxo-6-deoxy-D-glucose + H2O (R06513, EC 4.2.1.46). Catalysed by dTDP-glucose 4,6-dehydratase: NCHU2750_31840.
3) dTDP-4-oxo-6-deoxy-D-glucose <=> dTDP-4-dehydro-beta-L-rhamnose (R06514, EC 5.1.3.13). Catalysed by dTDP-4-dehydrorhamnose 3,5-epimerase: rfbC (NCHU2750_05630).
4) dTDP-4-dehydro-beta-L-rhamnose => dTDP-6-deoxy-beta-L-talose. Reaction R10190 or R02776. No gene is listed for this step.

[Further reactions]
  UDP-glucose => UDP-glucuronate. UDP-glucose + H2O + 2 NAD+ <=> UDP-glucuronate + 2 NADH + 2 H+ (R00286, EC 1.1.1.22). Catalysed by UDPglucose 6-dehydrogenase: ugdH (NCHU2750_11670).
  D-Glucose 1-phosphate <=> CDP-glucose. CTP + D-Glucose 1-phosphate <=> Diphosphate + CDP-glucose (R00956, EC 2.7.7.33). Catalysed by glucose-1-phosphate cytidylyltransferase: rfbF (NCHU2750_05620).
  UDP-N-acetyl-alpha-D-glucosamine => UDP-N-acetyl-2-amino-2-deoxy-D-glucuronate. UDP-N-acetyl-alpha-D-glucosamine + 2 NAD+ + H2O <=> UDP-N-acetyl-2-amino-2-deoxy-D-glucuronate + 2 NADH + 2 H+ (R00421, EC 1.1.1.136). Catalysed by UDP-N-acetyl-D-glucosamine dehydrogenase: wbpA (NCHU2750_39560).
  UDP-N-acetyl-2-amino-2-deoxy-D-glucuronate => UDP-2-acetamido-2-deoxy-alpha-D-ribo-hex-3-uluronate. UDP-N-acetyl-2-amino-2-deoxy-D-glucuronate + NAD+ <=> UDP-2-acetamido-2-deoxy-alpha-D-ribo-hex-3-uluronate + NADH + H+ (R10140, EC 1.1.1.335). Catalysed by UDP-N-acetyl-2-amino-2-deoxyglucuronate dehydrogenase: NCHU2750_04910.
  D-Mannose 1-phosphate <=> GDP-mannose. GTP + D-Mannose 1-phosphate <=> Diphosphate + GDP-mannose (R00885, EC 2.7.7.13). Catalysed by mannose-1-phosphate guanylyltransferase: manC (NCHU2750_11680).
  D-Glucose 1-phosphate <=> UDP-glucose. UTP + D-Glucose 1-phosphate <=> Diphosphate + UDP-glucose (R00289, EC 2.7.7.9). Catalysed by UTP--glucose-1-phosphate uridylyltransferase: NCHU2750_27730, NCHU2750_30880.
  N-Acetyl-alpha-D-glucosamine 1-phosphate => UDP-N-acetyl-alpha-D-glucosamine. UTP + N-Acetyl-alpha-D-glucosamine 1-phosphate <=> Diphosphate + UDP-N-acetyl-alpha-D-glucosamine (R00416, EC 2.7.7.23). Catalysed by bifunctional UDP-N-acetylglucosamine pyrophosphorylase / glucosamine-1-phosphate N-acetyltransferase: glmU (NCHU2750_18820).

[Other genes on the map]
  galE (NCHU2750_01540): UDP-glucose 4-epimerase [K01784; EC 5.1.3.2]
  galE (NCHU2750_26440): UDP-glucose 4-epimerase [K01784; EC 5.1.3.2]
  galE (NCHU2750_45490): UDP-glucose 4-epimerase [K01784; EC 5.1.3.2]
  NCHU2750_26850: UDP-glucose 4-epimerase [K01784; EC 5.1.3.2]
  glf (NCHU2750_02820): UDP-galactopyranose mutase [K01854; EC 5.4.99.9]
  lspL (NCHU2750_39450): UDP-glucuronate 5-epimerase [K08679; EC 5.1.3.6]
  manB (NCHU2750_11690): phosphomannomutase [K01840; EC 5.4.2.8]

The pathway described above: O-Antigen nucleotide sugar biosynthesis - Neorhizobium sp. NCHU2750
KEGG pathway nen00541
Class: Metabolism > Glycan biosynthesis and metabolism

[Modules complete in this genome]
  GDP-L-Fuc biosynthesis, GDP-Man => GDP-L-Fuc (M01016)
